One subsystem of Phenylobacterium-zucineum (paromita98/RECONSTRUCTION-OF-GENOME-SCALE-METABOLIC-MODEL), a genome-scale metabolic model of Phenylobacterium zucineum: 46 reactions and 12 genes.

1. Ethanol:NAD+ oxidoreductase, EC 1.1.1.1
   NAD + Ethanol <-> H+ + NADH + Acetaldehyde  (cytosol)
   KEGG R00754; MetaNetX MNXR95725

2. Acetaldehyde:NAD+ oxidoreductase, EC 1.2.1.3, 1.1.1.70
   H2O + NAD + Acetaldehyde -> 2 H+ + NADH + Acetate  (cytosol)
   Genes: NC_011144_1_1133377_1131989 or NC_011144_1_1842034_1843413 or NC_011144_1_2233684_2232263 or NC_011144_1_2827533_2826115 or NC_011144_1_3263137_3261725
   KEGG R00710; MetaNetX MNXR95749

3. Acetaldehyde:NADP+ oxidoreductase, EC 1.2.1.5
   H2O + NADP + Acetaldehyde -> 2 H+ + NADPH + Acetate  (cytosol)
   Genes: NC_011144_1_1842034_1843413 or NC_011144_1_2233684_2232263 or NC_011144_1_2827572_2826115 or NC_011144_1_3263137_3261725
   KEGG R00711; MetaNetX MNXR95750

4. 3-aminopropanal:NAD+ oxidoreductase, EC 1.2.1.3, 1.1.1.70
   2 H+ + NADH + beta-Alanine <-> H2O + NAD + 3-Aminopropanal  (cytosol)
   Genes: NC_011144_1_1133377_1131989 or NC_011144_1_1842034_1843413 or NC_011144_1_2233684_2232263 or NC_011144_1_2827533_2826115 or NC_011144_1_3263137_3261725
   KEGG R00904; MetaNetX MNXR95748

5. Glycerol:NAD+ oxidoreductase, EC 1.1.1.1
   NAD + Glycerol <-> H+ + NADH + D-Glyceraldehyde  (cytosol)
   KEGG R01036; MetaNetX MNXR95709

6. Retinol:NAD+ oxidoreductase, EC 1.1.1.1
   NAD + Retinol <-> H+ + NADH + Retinal  (cytosol)
   KEGG R02124; MetaNetX MNXR103439

7. Propane-1,3-diol:NAD+ 1-oxidoreductase, EC 1.1.1.1
   H+ + NADH + Propanal <-> NAD + Optal  (cytosol)
   KEGG R02377; MetaNetX MNXR95727

8. Phenylethylalcohol:NAD+ oxidoreductase, EC 1.1.1.1
   NAD + 2-phenylethanol <-> H+ + NADH + alpha-Tolualdehyde  (cytosol)
   KEGG R02611; MetaNetX MNXR95722

9. Phenylacetaldehyde:NAD+ oxidoreductase, EC 1.2.1.39
   H2O + NAD + alpha-Tolualdehyde <-> H+ + NADH + PACT  (cytosol)
   Genes: NC_011144_1_1842034_1843413 or NC_011144_1_202671_204122 or NC_011144_1_2230139_2228661 or NC_011144_1_2233795_2232326 or NC_011144_1_2827533_2826115 or NC_011144_1_3263137_3261725
   KEGG R02536; MetaNetX MNXR95743

10. Aldehyde:NADP+ oxidoreductase, EC 1.2.1.5
   H2O + NADP + alpha-Tolualdehyde <-> H+ + NADPH + PACT  (cytosol)
   Genes: NC_011144_1_1842034_1843413 or NC_011144_1_202671_204122 or NC_011144_1_2233684_2232263 or NC_011144_1_2827572_2826115 or NC_011144_1_3263137_3261725
   KEGG R02537; MetaNetX MNXR95742

11. 3,4-Dihydroxyphenylacetaldehyde:NAD+ oxidoreductase, EC 1.2.1.3, 1.1.1.70
   H2O + NAD + Protocatechuatealdehyde <-> 2 H+ + NADH + Homoprotocatechuate  (cytosol)
   Genes: NC_011144_1_1133377_1131989 or NC_011144_1_1842034_1843413 or NC_011144_1_2233684_2232263 or NC_011144_1_2827533_2826115 or NC_011144_1_3263137_3261725
   KEGG R03300; MetaNetX MNXR94831

12. 3,4-Dihydroxyphenylacetaldehyde:NADP+ oxidoreductase, EC 1.2.1.5
   H2O + NADP + Protocatechuatealdehyde <-> 2 H+ + NADPH + Homoprotocatechuate  (cytosol)
   Genes: NC_011144_1_1842034_1843413 or NC_011144_1_202671_204122 or NC_011144_1_2233684_2232263 or NC_011144_1_2827572_2826115 or NC_011144_1_3263137_3261725
   KEGG R03302; MetaNetX MNXR94839

13. 4-Hydroxyphenylethanol:NAD+ oxidoreductase, EC 1.1.1.1
   NAD + Tyrosol <-> H+ + NADH + 4-Hydroxyphenylacetaldehyde  (cytosol)
   KEGG R04304; MetaNetX MNXR108795

14. 4-Hydroxyphenylacetaldehyde:NAD+ oxidoreductase, EC 1.2.1.29
   H2O + NAD + 4-Hydroxyphenylacetaldehyde <-> 2 H+ + NADH + 4-Hydroxyphenylacetate  (cytosol)
   Genes: NC_011144_1_1842052_1843425 or NC_011144_1_2233759_2232326 or NC_011144_1_2827572_2826115 or NC_011144_1_3263179_3261734
   MetaNetX MNXR95004

15. 4-Hydroxyphenylacetaldehyde:NADP+ oxidoreductase, EC 1.2.1.5
   H2O + NADP + 4-Hydroxyphenylacetaldehyde <-> 2 H+ + NADPH + 4-Hydroxyphenylacetate  (cytosol)
   Genes: NC_011144_1_1842034_1843413 or NC_011144_1_202671_204122 or NC_011144_1_2233684_2232263 or NC_011144_1_2827572_2826115 or NC_011144_1_3263137_3261725
   MetaNetX MNXR95016

16. rxn03282, EC 1.1.1.1
   NAD + 5beta-Cholestane-3alpha,7alpha,26-triol <-> H+ + NADH + 3alpha,7alpha-Dihydroxy-5beta-cholestan-26-al  (cytosol)
   KEGG R04805; MetaNetX MNXR109129

17. 3,4-Dihydroxyphenylethyleneglycol:NAD+ oxidoreductase, EC 1.1.1.1
   NAD + 3,4-Dihydroxyphenylethyleneglycol <-> H+ + NADH + 3,4-Dihydroxymandelaldehyde  (cytosol)
   KEGG R04880; MetaNetX MNXR94833

18. 3,4-Dihydroxymandelaldehyde:NAD+ oxidoreductase, EC 1.2.1.3, 1.1.1.70
   H2O + NAD + 3,4-Dihydroxymandelaldehyde <-> 2 H+ + NADH + Dihydroxymandelic acid  (cytosol)
   Genes: NC_011144_1_1133377_1131989 or NC_011144_1_1842034_1843413 or NC_011144_1_2233684_2232263 or NC_011144_1_2827533_2826115 or NC_011144_1_3263137_3261725
   KEGG R04882; MetaNetX MNXR109188

19. 3,4-Dihydroxymandelaldehyde:NADP+ oxidoreductase, EC 1.2.1.5
   H2O + NADP + 3,4-Dihydroxymandelaldehyde <-> 2 H+ + NADPH + Dihydroxymandelic acid  (cytosol)
   Genes: NC_011144_1_1842034_1843413 or NC_011144_1_202671_204122 or NC_011144_1_2233684_2232263 or NC_011144_1_2827572_2826115 or NC_011144_1_3263137_3261725
   KEGG R04883; MetaNetX MNXR109189

20. 3-Methoxy-4-hydroxyphenylacetaldehyde:NAD+ oxidoreductase, EC 1.2.1.5
   H2O + NAD + 3-Methoxy-4-hydroxyphenylacetaldehyde <-> 2 H+ + NADH + Homovanillate  (cytosol)
   Genes: NC_011144_1_1842034_1843413 or NC_011144_1_202671_204122 or NC_011144_1_2233684_2232263 or NC_011144_1_2827572_2826115 or NC_011144_1_3263137_3261725
   KEGG R04888; MetaNetX MNXR109194

21. 3-Methoxy-4-hydroxyphenylacetaldehyde:NADP+ oxidoreductase, EC 1.2.1.5
   H2O + NADP + 3-Methoxy-4-hydroxyphenylacetaldehyde <-> 2 H+ + NADPH + Homovanillate  (cytosol)
   Genes: NC_011144_1_1842034_1843413 or NC_011144_1_202671_204122 or NC_011144_1_2233684_2232263 or NC_011144_1_2827572_2826115 or NC_011144_1_3263137_3261725
   KEGG R04889; MetaNetX MNXR109195

22. 3-Methoxy-4-hydroxyphenylglycolaldehyde:NAD+ oxidoreductase, EC 1.2.1.3, 1.1.1.70
   H2O + NAD + 3-Methoxy-4-hydroxyphenylglycolaldehyde <-> 2 H+ + NADH + Vanillylmandelic acid  (cytosol)
   Genes: NC_011144_1_1133377_1131989 or NC_011144_1_1842034_1843413 or NC_011144_1_2233684_2232263 or NC_011144_1_2827533_2826115 or NC_011144_1_3263137_3261725
   KEGG R04891; MetaNetX MNXR109196

23. 3-Methoxy-4-hydroxyphenylglycolaldehyde:NADP+ oxidoreductase, EC 1.2.1.5
   H2O + NADP + 3-Methoxy-4-hydroxyphenylglycolaldehyde <-> 2 H+ + NADPH + Vanillylmandelic acid  (cytosol)
   Genes: NC_011144_1_1842034_1843413 or NC_011144_1_202671_204122 or NC_011144_1_2233684_2232263 or NC_011144_1_2827572_2826115 or NC_011144_1_3263137_3261725
   KEGG R04892; MetaNetX MNXR109197

24. 3-Methylimidazole acetaldehyde:NAD+ oxidoreductase, EC 1.2.1.5
   H2O + NAD + Methylimidazoleacetaldehyde <-> 2 H+ + NADH + Methylimidazoleacetate  (cytosol)
   Genes: NC_011144_1_1842034_1843413 or NC_011144_1_202671_204122 or NC_011144_1_2233684_2232263 or NC_011144_1_2827572_2826115 or NC_011144_1_3263137_3261725
   KEGG R04996; MetaNetX MNXR109276

25. 3-Methylbutanol:NAD(P) oxidoreductase, EC 1.1.1.1
   NAD + Isoamyl alcohol <-> H+ + NADH + 3-Methylbutanal  (cytosol)
   MetaNetX MNXR95720

26. 1-hydroxymethylnaphthalene:NAD+ oxidoreductase, EC 1.1.1.1
   NAD + 1-Naphthalenemethanol <-> H+ + NADH + 1-Naphthaldehyde  (cytosol)
   KEGG R06917; MetaNetX MNXR110642

27. (2-naphthyl)methanol:NAD+ oxidoreductase, EC 1.1.1.1
   NAD + (2-Naphthyl)methanol <-> H+ + NADH + 2-Naphthaldehyde  (cytosol)
   KEGG R06927; MetaNetX MNXR110652

28. Chloral:NAD(P)+ oxidoreductase, EC 1.2.1.5
   NAD + Chloral hydrate -> 2 H+ + NADH + Trichloroacetate  (cytosol)
   Genes: NC_011144_1_1842034_1843413 or NC_011144_1_202671_204122 or NC_011144_1_2233684_2232263 or NC_011144_1_2827572_2826115 or NC_011144_1_3263137_3261725
   KEGG R07104; MetaNetX MNXR110812

29. Trichloroethanol:NAD+ oxidoreductase, EC 1.1.1.1
   H+ + NADH + Chloral hydrate -> H2O + NAD + Trichloroethanol  (cytosol)
   KEGG R07105; MetaNetX MNXR110813

30. aldehyde dehydrogenase [NAD(P)+], EC 1.2.1.5
   H2O + NAD + Butanal -> 2 H+ + NADH + Butyrate  (cytosol)
   Genes: NC_011144_1_1842034_1843413 or NC_011144_1_202671_204122 or NC_011144_1_2233684_2232263 or NC_011144_1_2827572_2826115 or NC_011144_1_3263137_3261725

31. aldehyde dehydrogenase (indole-3-acetaldehyde, NADP), mitochondrial, EC 1.2.1.5
   H2O + NADP + Indoleacetaldehyde <-> 2 H+ + NADPH + Indoleacetate  (cytosol)
   Genes: NC_011144_1_1842034_1843413 or NC_011144_1_202671_204122 or NC_011144_1_2233684_2232263 or NC_011144_1_2827572_2826115 or NC_011144_1_3263137_3261725

32. aldehyde dehydrogenase [NAD(P)+], EC 1.2.1.5
   H2O + NAD + Decanal <-> 2 H+ + NADH + Decanoate  (cytosol)
   Genes: NC_011144_1_1842034_1843413 or NC_011144_1_202671_204122 or NC_011144_1_2233684_2232263 or NC_011144_1_2827572_2826115 or NC_011144_1_3263137_3261725
   MetaNetX MNXR120268

33. aldehyde dehydrogenase [NAD(P)+], EC 1.2.1.5
   H2O + NAD + Dodecanal <-> 2 H+ + NADH + ddca  (cytosol)
   Genes: NC_011144_1_1842034_1843413 or NC_011144_1_202671_204122 or NC_011144_1_2233684_2232263 or NC_011144_1_2827572_2826115 or NC_011144_1_3263137_3261725
   MetaNetX MNXR120269

34. aldehyde dehydrogenase [NAD(P)+], EC 1.2.1.5
   H2O + NAD + tetradecanal <-> 2 H+ + NADH + Myristic acid  (cytosol)
   Genes: NC_011144_1_1842034_1843413 or NC_011144_1_202671_204122 or NC_011144_1_2233684_2232263 or NC_011144_1_2827572_2826115 or NC_011144_1_3263137_3261725

35. aldehyde dehydrogenase [NAD(P)+], EC 1.2.1.5
   H2O + NAD + pentanal <-> 2 H+ + NADH + Valerate  (cytosol)
   Genes: NC_011144_1_1842034_1843413 or NC_011144_1_202671_204122 or NC_011144_1_2233684_2232263 or NC_011144_1_2827572_2826115 or NC_011144_1_3263137_3261725

36. aldehyde dehydrogenase [NAD(P)+], EC 1.2.1.5
   H2O + NAD + hexanal <-> 2 H+ + NADH + Hexanoate  (cytosol)
   Genes: NC_011144_1_1842034_1843413 or NC_011144_1_202671_204122 or NC_011144_1_2233684_2232263 or NC_011144_1_2827572_2826115 or NC_011144_1_3263137_3261725

37. aldehyde dehydrogenase [NAD(P)+], EC 1.2.1.5
   H2O + NAD + Heptanal <-> 2 H+ + NADH + HPA  (cytosol)
   Genes: NC_011144_1_1842034_1843413 or NC_011144_1_202671_204122 or NC_011144_1_2233684_2232263 or NC_011144_1_2827572_2826115 or NC_011144_1_3263137_3261725

38. aldehyde dehydrogenase [NAD(P)+], EC 1.2.1.5
   H2O + NAD + nonanal <-> 2 H+ + NADH + Nonanoate  (cytosol)
   Genes: NC_011144_1_1842034_1843413 or NC_011144_1_202671_204122 or NC_011144_1_2233684_2232263 or NC_011144_1_2827572_2826115 or NC_011144_1_3263137_3261725

39. alcophosphamide:NAD+ oxidoreductase, EC 1.1.1.1
   H+ + NADH + Aldophosphamide <-> NAD + Alcophosphamide  (cytosol)
   KEGG R08281; MetaNetX MNXR111836

40. carboxyphosphamide:NAD+ oxidoreductase, EC 1.2.1.5
   H2O + NAD + Aldophosphamide <-> 2 H+ + NADH + Carboxyphosphamide  (cytosol)
   Genes: NC_011144_1_1842034_1843413 or NC_011144_1_202671_204122 or NC_011144_1_2233684_2232263 or NC_011144_1_2827572_2826115 or NC_011144_1_3263137_3261725
   KEGG R08282; MetaNetX MNXR111837

41. carboxyphosphamide:NADP+ oxidoreductase, EC 1.2.1.5
   H2O + NADP + Aldophosphamide <-> 2 H+ + NADPH + Carboxyphosphamide  (cytosol)
   Genes: NC_011144_1_1842034_1843413 or NC_011144_1_202671_204122 or NC_011144_1_2233684_2232263 or NC_011144_1_2827572_2826115 or NC_011144_1_3263137_3261725
   KEGG R08283; MetaNetX MNXR111838

42. 2-phenyl-1,3-propanediol monocarbamate:NAD+ oxidoreductase, EC 1.1.1.1
   NAD + 2-Phenyl-1,3-propanediol monocarbamate <-> H+ + NADH + 3-Carbamoyl-2-phenylpropionaldehyde  (cytosol)
   KEGG R08306; MetaNetX MNXR111858

43. 3-carbamoyl-2-phenylpropionaldehyde:NAD+ oxidoreductase, EC 1.2.1.5
   H2O + NAD + 3-Carbamoyl-2-phenylpropionaldehyde <-> 2 H+ + NADH + 3-Carbamoyl-2-phenylpropionic acid  (cytosol)
   Genes: NC_011144_1_1842034_1843413 or NC_011144_1_202671_204122 or NC_011144_1_2233684_2232263 or NC_011144_1_2827572_2826115 or NC_011144_1_3263137_3261725
   KEGG R08307; MetaNetX MNXR111859

44. 4-hydroxy-5-phenyltetrahydro-1,3-oxazin-2-one:NAD+ oxidoreductase, EC 1.1.1.1
   NAD + 4-Hydroxy-5-phenyltetrahydro-1,3-oxazin-2-one <-> H+ + NADH + 5-Phenyl-1,3-oxazinane-2,4-dione  (cytosol)
   KEGG R08310; MetaNetX MNXR111862

45. trans-3-Chloro-2-propene-1-ol:NAD+ oxidoreductase, EC 1.1.1.1
   NAD + trans-3-Chloro-2-propene-1-ol <-> H+ + NADH + 3-Chloroallyl aldehyde  (cytosol)
   KEGG R05233; MetaNetX MNXR109409

46. cis-3-Chloro-2-propene-1-ol:NAD+ oxidoreductase, EC 1.1.1.1
   NAD + cis-3-Chloro-2-propene-1-ol <-> H+ + NADH + cis-3-Chloroallyl aldehyde  (cytosol)
   KEGG R05234; MetaNetX MNXR109410

Genes: NC_011144_1_1133377_1131989, NC_011144_1_1842034_1843413, NC_011144_1_2233684_2232263, NC_011144_1_2827533_2826115, NC_011144_1_3263137_3261725, NC_011144_1_2827572_2826115, NC_011144_1_202671_204122, NC_011144_1_2230139_2228661, NC_011144_1_2233795_2232326, NC_011144_1_1842052_1843425, NC_011144_1_2233759_2232326, NC_011144_1_3263179_3261734

Subsystem: L-tryptophan degradation V (side chain pathway)